SRR9274793.asm1 (Gibbons-Lab/2021_microbiome_course_data): Threonine and Lysine Metabolism
Organism: an organism or community that the file does not name
16 reactions and 21 genes.
The model file names no subsystems; reactions are grouped by the subsystem or pathway that their identifiers have in BiGG, VMH, KEGG or MetaCyc, so a group may be only a fragment of its pathway.

reaction | equation | compartment | EC | gene rule | PMID
Aspartate kinase | L-Aspartate + ATP ⇌ 4-Phospho-L-aspartate + ADP | cytosol | 2.7.2.4 | k141_130_1 or k141_191_21 or k141_24_17 or k141_58_53 | -
Aspartate-semialdehyde dehydrogenase | L-Aspartate 4-semialdehyde + NADP+ + Phosphate ⇌ 4-Phospho-L-aspartate + H+ + NADPH | cytosol | 1.2.1.11 | k141_191_19 | -
L-allo-threonine dehydrogenase | L-Allo-threonine + NADP+ ⇌ L-2-Amino-3-oxobutanoate + H+ + NADPH | cytosol | 1.1.1.381 | - | -
Homoserine dehydrogenase (NADPH) | L-Homoserine + NADP+ ⇌ L-Aspartate 4-semialdehyde + H+ + NADPH | cytosol | 1.1.1.3 | k141_191_21 or k141_24_17 | -
Dihydrodipicolinate synthase | L-Aspartate 4-semialdehyde + Pyruvate → 2,3-Dihydrodipicolinate + 2 H2O + H+ | cytosol | - | k141_58_72 | -
Dihydrodipicolinate reductase (NADPH) | 2,3-Dihydrodipicolinate + H+ + NADPH → NADP+ + 2,3,4,5-Tetrahydrodipicolinate | cytosol | 1.3.1.26 | k141_58_71 | -
Tetrahydrodipicolinate succinylase | H2O + Succinyl-CoA + 2,3,4,5-Tetrahydrodipicolinate → CoA + N-Succinyl-2-L-amino-6-oxoheptanedioate | cytosol | 2.3.1.117 | k141_60_7 or k141_61_34 | -
Succinyldiaminopimelate transaminase | 2-Oxoglutarate + N-Succinyl-LL-2,6-diaminoheptanedioate ⇌ L-Glutamate + N-Succinyl-2-L-amino-6-oxoheptanedioate | cytosol | 2.6.1.17 | k141_109_58 or k141_177_34 or k141_26_74 or k141_60_26 | -
Homoserine kinase | ATP + L-Homoserine → ADP + H+ + O-Phospho-L-homoserine | cytosol | 2.7.1.39 | k141_24_16 | -
Threonine synthase | H2O + O-Phospho-L-homoserine → Phosphate + L-Threonine | cytosol | 4.2.3.1 | k141_112_7 | -
Threonine aldolase | L-Threonine → Acetaldehyde + Glycine | cytosol | 4.1.2.48, 4.1.2.5 | k141_112_8 or k141_90_18 | -
Succinyl-diaminopimelate desuccinylase | H2O + N-Succinyl-LL-2,6-diaminoheptanedioate → LL-2,6-Diaminoheptanedioate + Succinate | cytosol | 3.5.1.18 | k141_24_11 | -
Diaminopimelate epimerase | LL-2,6-Diaminoheptanedioate ⇌ Meso-2,6-Diaminoheptanedioate | cytosol | 5.1.1.7 | k141_101_44 | -
Diaminopimelate decarboxylase | Meso-2,6-Diaminoheptanedioate + H+ → CO2 + L-Lysine | cytosol | 4.1.1.20 | k141_24_18 | -
Lysine decarboxylase | H+ + L-Lysine → 1,5-Diaminopentane + CO2 | cytosol | 4.1.1.18 | k141_206_27 | -
L-allo-Threonine Aldolase | L-Allo-threonine → Acetaldehyde + Glycine | cytosol | - | k141_112_8 | -